One subsystem of Lactobacillus paraplantarum DSM 10667 (Tjmoutinho/Lactobacillus), a genome-scale metabolic model of Lactiplantibacillus paraplantarum DSM 10667: 3 reactions and 2 genes.
The model file names no subsystems; reactions are grouped by the subsystem or pathway that their identifiers have in BiGG, VMH, KEGG or MetaCyc, so a group may be only a fragment of its pathway.

1. L-3-Aminobutyryl-CoA ammonia-lyase, EC 4.3.1.14
   L-3-Aminobutyryl-CoA <=> NH3 + H+ + Crotonyl-CoA  (cytosol)
   Genes: 1423789_._3_._peg_._1186

2. 6-Amino-2-oxohexanoate cyclation
   2-Oxo-6-aminocaproate => H2O + H+ + delta1-Piperideine-2-carboxylate  (cytosol)

3. N2-(D-1-carboxylethyl)-L-lysine:NADP+ oxidoreductase (L-lysine-forming), EC 1.5.1.16
   H2O + NADP + Lysopine <=> NADPH + Pyruvate + L-Lysine + H+  (cytosol)
   Genes: 1423789_._3_._peg_._2784

Subsystem: Lysine degradation